Folate biosynthesis in Thermoanaerobacter kivui
Subsystem of KBase model GCF_000763575.1, a genome-scale metabolic model of Thermoanaerobacter kivui. It holds 13 reactions and 10 genes.
The model file names no subsystems; reactions are grouped by the subsystem or pathway that their identifiers have in BiGG, VMH, KEGG or MetaCyc, so a group may be only a fragment of its pathway.

1. chorismate:L-glutamine aminotransferase, EC 2.6.1.85
   L-Glutamine + Chorismate ⇌ L-Glutamate + ADC  (cytosol)
   Genes: TKV_RS09565 or TKV_RS07250 or TKV_RS09560

2. 7,8-dihydropteroate:L-glutamate ligase (ADP-forming), EC 6.3.2.12, 6.3.2.17
   ATP + L-Glutamate + Dihydropteroate → ADP + Phosphate + H+ + Dihydrofolate  (cytosol)
   Genes: TKV_RS03865

3. Tetrahydrofolate:L-glutamate gamma-ligase (ADP-forming), EC 6.3.2.17
   ATP + L-Glutamate + Tetrahydrofolate → ADP + Phosphate + H+ + THF-L-glutamate  (cytosol)
   Genes: TKV_RS03865

4. 4-amino-4-deoxychorismate pyruvate-lyase, EC 4.1.3.38
   ADC → Pyruvate + H+ + ABEE  (cytosol)
   Genes: TKV_RS09555

5. 2-amino-4-hydroxy-6-hydroxymethyl-7,8-dihydropteridine-diphosphate:4-aminobenzoate 2-amino-4-hydroxydihydropteridine-6-methenyltransferase, EC 2.5.1.15
   ABEE + 2-Amino-4-hydroxy-6-hydroxymethyl-7-8-dihydropteridinediphosphate → PPi + H+ + Dihydropteroate  (cytosol)
   Genes: TKV_RS10395 and TKV_RS10305

6. 2-amino-4-hydroxy-6-hydroxymethyl-7,8-dihydropteridine:4-aminobenzoate 2-amino-4-hydroxydihydropteridine-6-methenyltransferase, EC 2.5.1.15
   ABEE + 6-hydroxymethyl dihydropterin ⇌ H2O + Dihydropteroate  (cytosol)
   Genes: TKV_RS10395 and TKV_RS10305

7. GTP 8,9-hydrolase, EC 3.5.4.16
   H2O + GTP → Formamidopyrimidine nucleoside triphosphate  (cytosol)
   Genes: TKV_RS10310

8. formamidopyrimidine nucleoside triphosphate amidohydrolase, EC 3.5.4.16
   H2O + Formamidopyrimidine nucleoside triphosphate ⇌ Formate + H+ + 2,5-Diaminopyrimidine nucleoside triphosphate  (cytosol)
   Genes: TKV_RS10310

9. 2,5-Diaminopyrimidine nucleoside triphosphate mutase, EC 3.5.4.16
   2,5-Diaminopyrimidine nucleoside triphosphate ⇌ 2,5-Diamino-6-(5'-triphosphoryl-3',4'-trihydroxy-2'-oxopentyl)- amino-4-oxopyrimidine  (cytosol)
   Genes: TKV_RS10310

10. 2-Amino-4-hydroxy-6-(erythro-1,2,3-trihydroxypropyl) dihydropteridine triphosphate hydrolase, EC 3.5.4.16
   2,5-Diamino-6-(5'-triphosphoryl-3',4'-trihydroxy-2'-oxopentyl)- amino-4-oxopyrimidine → H2O + 7,8-Dihydroneopterin 3'-triphosphate  (cytosol)
   Genes: TKV_RS10310

11. 2-Amino-4-hydroxy-6-(erythro-1,2,3-trihydroxypropyl) dihydropteridine triphosphate phosphohydrolase (alkaline optimum), EC 3.1.3.1
   3 H2O + 7,8-Dihydroneopterin 3'-triphosphate → 3 Phosphate + 3 H+ + Dihydroneopterin  (cytosol)
   Genes: TKV_RS00190

12. 2-amino-4-hydroxy-6-(D-erythro-1,2,3-trihydroxypropyl)-7,8-dihydropteridine glycolaldehyde-lyase, EC 4.1.2.25
   Dihydroneopterin → Glycolaldehyde + 6-hydroxymethyl dihydropterin  (cytosol)

13. ATP:2-amino-4-hydroxy-6-hydroxymethyl-7,8-dihydropteridine 6'-pyrophosphotransferase, EC 2.7.6.3
   ATP + 6-hydroxymethyl dihydropterin ⇌ AMP + H+ + 2-Amino-4-hydroxy-6-hydroxymethyl-7-8-dihydropteridinediphosphate  (cytosol)
   Genes: TKV_RS10300